Cardiolipin Biosynthesis CL(14:0/a-17:0/18:0/i-19:0) (SMP0202726, PW204419)

Organism: Homo sapiens
Category: Metabolic

Summary:
Cardiolipin (CL) is an important component of the inner mitochondrial membrane where it constitutes about 20% of the total lipid composition. It is essential for the optimal function of numerous enzymes that are involved in mitochondrial energy metabolism (Wikipedia). Cardiolipin biosynthesis occurs mainly in the mitochondria, but there also exists an alternative synthesis route for CDP-diacylglycerol that takes place in the endoplasmic reticulum. This second route may supplement this pathway. All membrane-localized enzymes are coloured dark green in the image. First, dihydroxyacetone phosphate (or glycerone phosphate) from glycolysis is used by the cytosolic enzyme glycerol-3-phosphate dehydrogenase [NAD(+)] to synthesize sn-glycerol 3-phosphate. Second, the mitochondrial outer membrane enzyme glycerol-3-phosphate acyltransferase esterifies an acyl-group to the sn-1 position of sn-glycerol 3-phosphate to form 1-acyl-sn-glycerol 3-phosphate (lysophosphatidic acid or LPA). Third, the enzyme 1-acyl-sn-glycerol-3-phosphate acyltransferase converts LPA into phosphatidic acid (PA or 1,2-diacyl-sn-glycerol 3-phosphate) by esterifying an acyl-group to the sn-2 position of the glycerol backbone. PA is then transferred to the inner mitochondrial membrane to continue cardiolipin synthesis. Fourth, magnesium-dependent phosphatidate cytidylyltransferase catalyzes the conversion of PA into CDP-diacylglycerol. Fifth, CDP-diacylglycerol--glycerol-3-phosphate 3-phosphatidyltransferase synthesizes phosphatidylglycerophosphate (PGP). Sixth, phosphatidylglycerophosphatase and protein-tyrosine phosphatase dephosphorylates PGP to form phosphatidylglycerol (PG). Last, cardiolipin synthase catalyzes the synthesis of cardiolipin by transferring a phosphatidyl group from a second CDP-diacylglycerol to PG. It requires a divalent metal cation cofactor.

References:
PMID 16678169, PMID 21173190, PMID 22409430, PMID 18238778, PMID 24549054, PMID 7772607, PMID 14702039, PMID 17974005